Path2Models BMID000000142198: Histidine metabolism
Organism: Campylobacter jejuni subsp. jejuni serotype HS21 (strain M1 / 99/308)
10 reactions and 10 genes.
The model assigns no subsystems; reactions are grouped by the KEGG pathway of their KEGG reaction, so a group may be only a fragment of its pathway. Arrows are two-way because the pipeline did not curate directions.

1. 1-(5-phospho-D-ribosyl)-ATP:diphosphate phospho-alpha-D-ribosyl-transferase (MNXR55088_i), EC 2.4.2.17
   ATP + 5-phosphoribosyl diphosphate <-> diphosphate(3-) + 1-(5-phospho-D-ribosyl)-ATP  (intracellular)
   Genes: CJM1_1535
   KEGG R01071

2. Phosphoribosyl-ATP pyrophosphohydrolase (MNXR4426_i), EC 3.6.1.31
   H(+) + diphosphate(3-) + 1-(5-phosphoribosyl)-5'-AMP <-> 1-(5-phospho-D-ribosyl)-ATP + H2O  (intracellular)
   Genes: CJM1_1541
   KEGG R04035

3. 5-Amino-2-oxopentanoate:2-oxoglutarate aminotransferase (MNXR31722_i), EC 2.6.1.9
   3-(imidazol-4-yl)-2-oxopropyl phosphate(2-) + L-glutamate <-> L-histidinol phosphate(1-) + 2-oxoglutarate  (intracellular)
   Genes: CJM1_0297
   KEGG R03243

4. L-Histidinol-phosphate phosphohydrolase (MNXR2969_i), EC 3.1.3.15
   L-histidinol(1+) + phosphate <-> L-histidinol phosphate(1-) + H2O  (intracellular)
   Genes: CJM1_1537
   KEGG R03013

5. D-erythro-1-(Imidazol-4-yl)glycerol 3-phosphate hydro-lyase (MNXR3090_i), EC 4.2.1.19
   3-(imidazol-4-yl)-2-oxopropyl phosphate(2-) + H2O <-> D-erythro-1-(imidazol-4-yl)glycerol 3-phosphate(2-)  (intracellular)
   Genes: CJM1_1537
   KEGG R03457

6. R04558 (MNXR31741_i), EC 2.4.2.-, 4.1.3.-
   H(+) + D-erythro-1-(imidazol-4-yl)glycerol 3-phosphate(2-) + 5-amino-1-(5-phospho-D-ribosyl)imidazole-4-carboxamide(2-) + L-glutamate <-> 5-[(5-phospho-1-deoxy-D-ribulos-1-ylimino)methylamino]-1-(5-phospho-D-ribosyl)imidazole-4-carboxamide + L-glutamine zwitterion  (intracellular)
   Genes: CJM1_1287 or CJM1_1540 or CJM1_1288 or CJM1_1538
   KEGG R04558

7. N-(5'-Phospho-D-ribosylformimino)-5-amino-1- (5''-phospho-D-ribosyl)-4-imidazolecarboxamide ketol-isomerase (MNXR4439_i), EC 5.3.1.16
   1-(5-phospho-D-ribosyl)-5-[(5-phospho-D-ribosylamino)methylideneamino]imidazole-4-carboxamide(4-) <-> 5-[(5-phospho-1-deoxy-D-ribulos-1-ylimino)methylamino]-1-(5-phospho-D-ribosyl)imidazole-4-carboxamide  (intracellular)
   Genes: CJM1_1539
   KEGG R04640

8. 1-(5-phospho-D-ribosyl)-AMP 1,6-hydrolase (MNXR4424_i), EC 3.5.4.19
   1-(5-phospho-D-ribosyl)-5-[(5-phospho-D-ribosylamino)methylideneamino]imidazole-4-carboxamide(4-) <-> 1-(5-phosphoribosyl)-5'-AMP + H2O  (intracellular)
   Genes: CJM1_1541
   KEGG R04037

9. L-histidinal:NAD+ oxidoreductase (MNXR59227_i), EC 1.1.1.23
   H2O + L-histidinal + NAD(+) <-> 2 H(+) + NADH(2-) + L-histidine zwitterion  (intracellular)
   Genes: CJM1_1536
   KEGG R01163

10. L-Histidinol:NAD+ oxidoreductase (MNXR58251_i), EC 1.1.1.23
   H(+) + NADH(2-) + L-histidinal <-> L-histidinol(1+) + NAD(+)  (intracellular)
   Genes: CJM1_1536
   KEGG R03012

Genes: CJM1_1535, CJM1_1536, CJM1_1537, CJM1_0297, CJM1_1539, CJM1_1541, CJM1_1287, CJM1_1540, CJM1_1288, CJM1_1538